Cardiolipin Biosynthesis CL(22:6(4Z,7Z,10Z,13Z,16Z,19Z)/18:4(6Z,9Z,12Z,15Z)/20:5(5Z,8Z,11Z,14Z,17Z)/18:0) (SMP0709505)

Organism: Rattus norvegicus
Category: Metabolite Pathway / Metabolic

Description:
Cardiolipin (CL) is an important component of the inner mitochondrial membrane where it constitutes about 20% of the total lipid composition. It is essential for the optimal function of numerous enzymes that are involved in mitochondrial energy metabolism (Wikipedia). Cardiolipin biosynthesis occurs mainly in the mitochondria, but there also exists an alternative synthesis route for CDP-diacylglycerol that takes place in the endoplasmic reticulum. This second route may supplement this pathway. All membrane-localized enzymes are coloured dark green in the image. First, dihydroxyacetone phosphate (or glycerone phosphate) from glycolysis is used by the cytosolic enzyme glycerol-3-phosphate dehydrogenase [NAD(+)] to synthesize sn-glycerol 3-phosphate. Second, the mitochondrial outer membrane enzyme glycerol-3-phosphate acyltransferase esterifies an acyl-group to the sn-1 position of sn-glycerol 3-phosphate to form 1-acyl-sn-glycerol 3-phosphate (lysophosphatidic acid or LPA). Third, the enzyme 1-acyl-sn-glycerol-3-phosphate acyltransferase converts LPA into phosphatidic acid (PA or 1,2-diacyl-sn-glycerol 3-phosphate) by esterifying an acyl-group to the sn-2 position of the glycerol backbone. PA is then transferred to the inner mitochondrial membrane to continue cardiolipin synthesis. Fourth, magnesium-dependent phosphatidate cytidylyltransferase catalyzes the conversion of PA into CDP-diacylglycerol. Fifth, CDP-diacylglycerol--glycerol-3-phosphate 3-phosphatidyltransferase synthesizes phosphatidylglycerophosphate (PGP). Sixth, phosphatidylglycerophosphatase and protein-tyrosine phosphatase dephosphorylates PGP to form phosphatidylglycerol (PG). Last, cardiolipin synthase catalyzes the synthesis of cardiolipin by transferring a phosphatidyl group from a second CDP-diacylglycerol to PG. It requires a divalent metal cation cofactor.

References:
PMID 15057822, PMID 22673903, PMID 15489334, PMID 15632090